One subsystem of AGORA 1.03 Coprobacillus sp. D7, a genome-scale metabolic model of Coprobacillus sp. D7: 18 reactions and 11 genes.

1. 4-amino-4-deoxychorismate synthase, EC 2.6.1.85
   chorismate + L-glutamine -> 4-amino-4-deoxychorismate + L-glutamate(1-)  (cytosol)
   Genes: 556270.3.peg.1150 or 556270.3.peg.1150

2. dihydrofolate synthase, EC 6.3.2.12, 6.3.2.17
   ATP + Dihydropteroate + L-glutamate(1-) -> ADP + 7,8-Dihydrofolate + H+ + phosphate  (cytosol)
   Genes: 556270.3.peg.1215 or 556270.3.peg.1894

3. dihydrofolate reductase
   7,8-Dihydrofolate + NADP+ <-> Folate + NADPH  (cytosol)
   Genes: 556270.3.peg.2079

4. Dihydrofolate Reductase, EC 1.5.1.3
   7,8-Dihydrofolate + H+ + NADPH <-> NADP+ + 5,6,7,8-Tetrahydrofolate  (cytosol)
   Genes: 556270.3.peg.2079

5. TetrahydrofolateL-glutamate gamma-ligase (ADP-forming), EC 6.3.2.17
   ATP + L-glutamate(1-) + 5,6,7,8-Tetrahydrofolate -> ADP + H+ + phosphate + Tetrahydrofolyl-[Glu](2)  (cytosol)
   Genes: 556270.3.peg.1215 or 556270.3.peg.1894

6. Formate-Tetrahydrofolate Ligase
   ATP + Formate + 5,6,7,8-Tetrahydrofolate -> 10-Formyltetrahydrofolate + ADP + phosphate  (cytosol)
   Genes: 556270.3.peg.2895

7. Folylpolyglutamate Synthetase (10Fthf)
   10-Formyltetrahydrofolate + ATP + 4 L-glutamate(1-) -> 10-formyltetrahydrofolate-[Glu](5) + ADP + 3 H2O + H+ + phosphate  (cytosol)
   Genes: 556270.3.peg.1215 or 556270.3.peg.1894

8. Methenyltetrahydrofolate Cyclohydrolase, EC 1.5.1.15, 3.5.4.9
   H2O + 5,10-Methenyltetrahydrofolate <-> 10-Formyltetrahydrofolate + H+  (cytosol)
   Genes: 556270.3.peg.2895 or 556270.3.peg.527

9. alkaline phosphatase (Dihydroneopterin), EC 3.1.3.1
   7,8-dihydroneopterin 3-triphosphate(4-) + 3 H2O -> Dihydroneopterin + 2 H+ + 3 phosphate  (cytosol)
   Genes: 556270.3.peg.773

10. Meso-diaminopimelate D-dehydrogenase
   meso-2,6-Diaminoheptanedioate + H2O + NADP+ <-> H+ + L-2-Amino-6-oxopimelate + NADPH + Ammonium  (cytosol)
   Genes: 556270.3.peg.3276

11. 5-Formethyltetrahydrofolate Cyclo-Ligase, EC 6.3.3.2
   5-formyltetrahydrofolate(2-) + ATP -> ADP + 5,10-Methenyltetrahydrofolate + phosphate  (cytosol)
   Genes: 556270.3.peg.1363

12. Methylenetetrahydrofolate Dehydrogenase (NADP), EC 1.5.1.5
   5,10-Methylenetetrahydrofolate + NADP+ <-> 5,10-Methenyltetrahydrofolate + NADPH  (cytosol)
   Genes: 556270.3.peg.527

13. methylenetetrahydrofolate reductase NADPH2
   5-Methyltetrahydrofolate + NADP+ <-> 2 H+ + 5,10-Methylenetetrahydrofolate + NADPH  (cytosol)
   Genes: 556270.3.peg.1258

14. 5-Methyltetrahydrofolate:NAD+ Oxidoreductase / Ec:1.5.1.20
   5-Methyltetrahydrofolate + NAD+ <-> 2 H+ + 5,10-Methylenetetrahydrofolate + NADH  (cytosol)
   Genes: 556270.3.peg.1258

15. GTP 7, 8-8, 9-Dihydrolase, EC 3.5.4.16
   GTP + H2O -> Formamidopyrimidine nucleoside triphosphate  (cytosol)
   Genes: 556270.3.peg.177

16. Formamidopyrimidine Nucleoside Triphosphate 7, 8-8, 9-Dihydrolase, EC 3.5.4.16
   Formamidopyrimidine nucleoside triphosphate + H2O -> 2,5-Diaminopyrimidine nucleoside triphosphate + Formate + H+  (cytosol)
   Genes: 556270.3.peg.177

17. GTP 7, 8-8, 9-Dihydrolase, EC 3.5.4.16
   2,5-Diaminopyrimidine nucleoside triphosphate -> 2,5-Diamino-6-(5-triphosphoryl-3,4-trihydroxy-2-oxopentyl)- amino-4-oxopyrimidine  (cytosol)
   Genes: 556270.3.peg.177

18. 2-Amino-4-Hydroxy-6- (Erythro-1, 2, 3-Trihydroxypropyl) Dihydropteridine Triphosphate 7, 8-8, 9-Dihydrolase, EC 3.5.4.16
   7,8-dihydroneopterin 3-triphosphate(4-) + H2O -> 2,5-Diamino-6-(5-triphosphoryl-3,4-trihydroxy-2-oxopentyl)- amino-4-oxopyrimidine  (cytosol)
   Genes: 556270.3.peg.177

Subsystem: Folate metabolism